SRR9220178.asm1 (Gibbons-Lab/2021_microbiome_course_data): Iron uptake and metabolism
Organism: an organism or community that the file does not name
8 reactions and 5 genes.
The model file names no subsystems; reactions are grouped by the subsystem or pathway that their identifiers have in BiGG, VMH, KEGG or MetaCyc, so a group may be only a fragment of its pathway.

reaction | equation | compartment | EC | gene rule | PMID
Carboxymycobactin secretion  to periplasm | Carboxymycobactin T (R=8 carbon, final carbon is carboxyl group) [cytosol] + H+ [periplasm] -> Carboxymycobactin T (R=8 carbon, final carbon is carboxyl group) [periplasm] + H+ [cytosol] | several | - | - | -
Carboxymycobactin secretion  to extracellular | Carboxymycobactin T (R=8 carbon, final carbon is carboxyl group) [periplasm] + H+ [periplasm] -> Carboxymycobactin T (R=8 carbon, final carbon is carboxyl group) [extracellular space] + H+ [cytosol] | several | - | - | -
Iron transport from ferric dicitrate via ABC system  periplasm | ATP [cytosol] + Fe(III)dicitrate [periplasm] + H2O [cytosol] -> ADP [cytosol] + Fe(III)dicitrate [cytosol] + H+ [cytosol] + Phosphate [cytosol] | several | - | k141_60_20 or (k141_38_54 and k141_38_55) or (k141_38_54 and k141_38_56) | -
Ferric dicitrate chelation | 2 Citrate + Iron (Fe3+) <-> Fe(III)dicitrate | cytosol | - | none (spontaneous) | -
Ferrypioverdine  Pputida specific  Ton dependent transport | Ferrypyoverdine P putida KT2440 specific [extracellular space] + H+ [periplasm] -> Ferrypyoverdine P putida KT2440 specific [periplasm] + H+ [cytosol] | several | - | - | -
Ferrypyoverdine  dissociation reduction  Pputida specific | 2 Ferrypyoverdine P putida KT2440 specific + Reduced pyrroloquinoline-quinone <-> 2 Fe2+ + 2 H+ + Pyrroloquinoline-quinone + 2 Pyoverdine P putida specific | periplasm | - | - | -
Pyoverdine export system | ATP [cytosol] + H2O [cytosol] + Pyoverdine P putida specific [periplasm] -> ADP [cytosol] + H+ [cytosol] + Phosphate [cytosol] + Pyoverdine P putida specific [extracellular space] | several | - | k141_57_22 | -
Ferripyoverdine complex formation  P putida KT2440 specific | Iron (Fe3+) + Pyoverdine P putida specific <-> Ferrypyoverdine P putida KT2440 specific | extracellular space | - | none (spontaneous) | -

Genes: k141_60_20, k141_38_54, k141_38_55, k141_38_56, k141_57_22